Glutamate metabolism in Butyricimonas virosa DSM 23226
Subsystem of AGORA 1.03 Butyricimonas virosa DSM 23226, a genome-scale metabolic model of Butyricimonas virosa DSM 23226. It holds 8 reactions and 10 genes.

1. glutamate racemase (GLUR), EC 5.1.1.3
   D-Glutamate ⇌ L-glutamate(1-)  (cytosol)
   Genes: g.207074.CDS.2756

2. Glutamine Synthetase (GLNS), EC 6.3.1.2
   ATP + L-glutamate(1-) + Ammonium → ADP + L-glutamine + H+ + phosphate  (cytosol)
   Genes: g.207074.CDS.2549 or g.207074.CDS.487

3. glutaminase (GLUN), EC 1.4.1.13, 1.4.7.1, 3.5.1.2
   L-glutamine + H2O → L-glutamate(1-) + Ammonium  (cytosol)
   Genes: (g.207074.CDS.1974 or g.207074.CDS.2595) or g.207074.CDS.90

4. Glutamate Decarboxylase (GLUDC), EC 4.1.1.15
   L-glutamate(1-) + H+ → 4-Aminobutanoate + CO2  (cytosol)
   Genes: g.207074.CDS.2414

5. glutamate dehydrogenase (NADP) (GLUDy), EC 1.4.1.13, 1.4.1.3, 1.4.1.4
   L-glutamate(1-) + H2O + NADP+ ⇌ 2-Oxoglutarate + H+ + NADPH + Ammonium  (cytosol)
   Genes: g.207074.CDS.949

6. L-Glutamate:NADP+ oxidoreductase (transaminating) (GLUOX)
   2 L-glutamate(1-) + NADP+ ⇌ 2-Oxoglutarate + L-glutamine + H+ + NADPH  (cytosol)
   Genes: unknown gene and g.207074.CDS.1586

7. 1-pyrroline-5-carboxylate dehydrogenase (P5CD), EC 1.2.1.88, 1.5.1.12
   1-Pyrroline-5-carboxylate + 2 H2O + NAD+ → L-glutamate(1-) + H+ + NADH  (cytosol)
   Genes: g.207074.CDS.2358

8. 1-pyrroline-5-carboxylate dehydrogenase (PUTA3), EC 1.2.1.88, 1.5.1.12
   L-Glutamate 5-semialdehyde + H2O + NAD+ → L-glutamate(1-) + 2 H+ + NADH  (cytosol)
   Genes: g.207074.CDS.2358

Genes: g.207074.CDS.2549, g.207074.CDS.487, g.207074.CDS.2414, g.207074.CDS.949, g.207074.CDS.1974, g.207074.CDS.2595, g.207074.CDS.90, g.207074.CDS.1586, g.207074.CDS.2756, g.207074.CDS.2358